De Novo Triacylglycerol Biosynthesis TG(10:0/a-25:0/13:0) (SMP0032039, PW032938)

Organism: Homo sapiens
Category: Metabolite Pathway / Metabolic

Summary
A triglyceride (TG, triacylglycerol, TAG, or triacylglyceride) is an ester derived from glycerol and three fatty acids. Triglycerides are the main constituents of body fat in humans and other animals, as well as vegetable fat. They are also present in the blood to enable the bidirectional transference of adipose fat and blood glucose from the liver, and are a major component of human skin oils. (Wikipedia) De novo biosynthesis of triglycerides is also known as the phosphatidic acid pathway, and it is mainly associated with the liver and adipose tissue. All membrane-localized enzymes are coloured dark green in the image. First, dihydroxyacetone phosphate (or glycerone phosphate) from glycolysis is used by the cytosolic enzyme glycerol-3-phosphate dehydrogenase [NAD(+)] to synthesize sn-glycerol 3-phosphate. Second, the mitochondrial outer membrane enzyme glycerol-3-phosphate acyltransferase esterifies an acyl-group to the sn-1 position of sn-glycerol 3-phosphate to form 1-acyl-sn-glycerol 3-phosphate (lysophosphatidic acid or LPA). The next three steps are localized to the endoplasmic reticulum membrane. The enzyme 1-acyl-sn-glycerol-3-phosphate acyltransferase converts LPA into phosphatidic acid (1,2-diacyl-sn-glycerol 3-phosphate) by esterifying an acyl-group to the sn-2 position of the glycerol backbone. Next, magnesium-dependent phosphatidate phosphatase catalyzes the conversion of phosphatidic acid into diacylglycerol. Last, the enzyme diacylglycerol O-acyltransferase synthesizes triacylglycerol from diacylglycerol and a fatty acyl-CoA.

Proteins
Glycerol-3-phosphate acyltransferase 1, mitochondrial (GPAM, Q9HCL2); Glycerol-3-phosphate dehydrogenase [NAD(+)], cytoplasmic (GPD1, P21695); 1-acyl-sn-glycerol-3-phosphate acyltransferase alpha (AGPAT1, Q99943); Diacylglycerol O-acyltransferase 1 (DGAT1, O75907); Phosphatidate phosphatase LPIN1 (LPIN1, Q14693)

Metabolites
Anteisopentacosanoyl-CoA; Coenzyme A; DG(10:0/a-25:0/0:0); Decanoyl-CoA; Dihydroxyacetone phosphate; Glycerol 3-phosphate; Hydrogen Ion; LPA(10:0/0:0); NAD; NADH; PA(10:0/a-25:0); Phosphate; TG(10:0/a-25:0/13:0); Tridecanoyl-CoA; Water

Reactions
1. NADH + Dihydroxyacetone phosphate + Hydrogen Ion => NAD + Glycerol 3-phosphate; catalysed by Glycerol-3-phosphate dehydrogenase [NAD(+)], cytoplasmic (GPD1)
2. Decanoyl-CoA + Glycerol 3-phosphate => Coenzyme A + LPA(10:0/0:0); catalysed by Glycerol-3-phosphate acyltransferase 1, mitochondrial (GPAM)
3. Anteisopentacosanoyl-CoA + LPA(10:0/0:0) => Coenzyme A + PA(10:0/a-25:0); catalysed by 1-acyl-sn-glycerol-3-phosphate acyltransferase alpha (AGPAT1)
4. Water + PA(10:0/a-25:0) => DG(10:0/a-25:0/0:0) + Phosphate; catalysed by Phosphatidate phosphatase LPIN1 (LPIN1)
5. Tridecanoyl-CoA + DG(10:0/a-25:0/0:0) => Coenzyme A + TG(10:0/a-25:0/13:0); catalysed by Diacylglycerol O-acyltransferase 1 (DGAT1)

Linked pathways
Glycolysis via Dihydroxyacetone phosphate

References
PMID 18238778, PMID 21873652, PMID 16214399, PMID 8944226, PMID 24549054, PMID 7772607, PMID 14702039, PMID 17974005